Heme synthesis in Oligella urethralis DNF00040
Subsystem of AGORA2 Oligella urethralis DNF00040, a genome-scale metabolic model of Oligella urethralis DNF00040, version 2.01. It holds 7 reactions and 6 genes.
Reactions are grouped by the subsystem they have in other AGORA2 strains.

1. Ferrochelatase, Cytosol (FCLTc)
   Fe2+ + Protoporphyrin => 2 H+ + Protoheme  (cytoplasm)
   Genes: HMPREF2130_RS04675

2. glutamate-1-semialdehyde aminotransferase (G1SAT), EC 5.4.3.8
   L-Glutamate 1-semialdehyde <=> 5-Amino-4-oxopentanoate  (cytoplasm)
   Genes: HMPREF2130_RS03500

3. Porphobilinogen Synthase (PPBNGS), EC 4.2.1.24
   2 5-Amino-4-oxopentanoate => 2 H2O + H+ + Porphobilinogen  (cytoplasm)
   Genes: HMPREF2130_RS00535

4. Hydroxymethylbilane Synthase (HMBS), EC 2.5.1.61, 4.3.1.8
   H2O + 4 Porphobilinogen => Hydroxymethylbilane + 4 Ammonium  (cytoplasm)
   Genes: HMPREF2130_RS00840

5. Uroporphyrinogen-Iii Synthase (UPP3S), EC 4.2.1.75
   Hydroxymethylbilane => H2O + Uroporphyrinogen III  (cytoplasm)
   Genes: HMPREF2130_RS00835

6. Uroporphyrinogen Decarboxylase (Uroporphyrinogen Iii) (UPPDC1), EC 4.1.1.37
   4 H+ + Uroporphyrinogen III => 4 CO2 + Coproporphyrinogen III  (cytoplasm)
   Genes: HMPREF2130_RS00185

7. uroporphyrinogen decarboxylase (uroporphyrinogen I) (UPPDC2b), EC 4.1.1.37
   UroporphyrinogenI + 4 H+ => 4 CO2 + Coproporphyrinogen I  (cytoplasm)
   Genes: HMPREF2130_RS00185